bin34.mdl (vicru93/Community-scale-metabolic-modelling-in-AD): Transport, extracellular
Organism: an organism or community that the file does not name
6 reactions and 4 genes.
The model file names no subsystems; reactions are grouped by the subsystem or pathway that their identifiers have in BiGG, VMH, KEGG or MetaCyc, so a group may be only a fragment of its pathway.

reaction | equation | compartment | EC | gene rule | PMID
L-lactate reversible transport via proton symport | H+ [extracellular space] + L-Lactate [extracellular space] <=> H+ [cytosol] + L-Lactate [cytosol] | several | - | bin34.fa_assembly.RAST.CDS.159_mRNA and bin34.fa_assembly.RAST.CDS.159 | -
Proton sodium antiport | H+ [cytosol] + Na+ [extracellular space] <=> H+ [extracellular space] + Na+ [cytosol] | several | - | bin34.fa_assembly.RAST.CDS.137_mRNA and bin34.fa_assembly.RAST.CDS.137 | -
Transport of adenosine 3',5'-bisphosphate, extracellular | Adenosine 3-5-bisphosphate [cytosol] => Adenosine 3-5-bisphosphate [extracellular space] | several | - | - | -
Nicotinamide transport | Nicotinamide [extracellular space] => Nicotinamide [cytosol] | several | - | - | -
Thiamine transporter | H+ [extracellular space] + Thiamin [extracellular space] => Thiamin [cytosol] + H+ [cytosol] | several | - | - | -
Nicotinate transport (Plasma membrane) | Niacin [cytosol] => Niacin [extracellular space] | several | - | - | -